One subsystem of Model Exported from COBRA Toolbox (emilpaulitz/PCM), a genome-scale metabolic model of Arabidopsis thaliana: 6 reactions and 9 genes.

1. AICAR transformylase, EC 2.1.2.3
   10-Formyltetrahydrofolate + 5-amino-1-(5-phospho-D-ribosyl)imidazole-4-carboxamide -> 5,6,7,8-Tetrahydrofolate + 5-Formamidoimidazole-4-carboxamide ribotide  (chloroplast)
   Genes: LOC125210713 or lcl_NC_062967.1_prot_XP_047966246.1_252 or lcl_NC_062967.1_prot_XP_047966247.1_253 or lcl_NC_062967.1_prot_XP_047966249.1_254

2. FGAM_L-glutamate amido-ligase, EC 6.3.5.3
   H2O, water + Adenosine 5-triphosphate + Glutamine + 5-phosphoribosyl-formylglycinamide -> Adenosine 5-diphosphate + Orthophosphate + Glutamate + H+, proton + 5-phosphoribosyl-N-formyl glycineamidine  (chloroplast)

3. 2-Formamido-5-phospo-ribosyl acetamide cyclo-ligase, EC 6.3.3.1
   Adenosine 5-triphosphate + 5-phosphoribosyl-N-formyl glycineamidine -> Adenosine 5-diphosphate + Orthophosphate + H+, proton + 5-Aminoimidazole ribonucleotide  (chloroplast)

4. PIMCAR carboxy-lyase, EC 4.1.1.21
   CO2, carbon dioxide + 5-Aminoimidazole ribonucleotide -> H+, proton + 5-amino-1-(5-phosphonato-D-ribosyl)imidazolium-4-carboxylate  (chloroplast)
   Genes: LOC125208971

5. SAICAR synthetase, EC 6.3.2.6
   Adenosine 5-triphosphate + Aspartate + 5-amino-1-(5-phosphonato-D-ribosyl)imidazolium-4-carboxylate -> Adenosine 5-diphosphate + Orthophosphate + 2 H+, proton + (2S)-2-[5-amino-1-(5-O-phosphonato-beta-D-ribosyl)imidazole-4-carboxamido]succinate  (chloroplast)
   Genes: LOC125204136 or LOC125209207

6. PRAM_GAR lygase, EC 6.3.4.13
   Adenosine 5-triphosphate + Glycine + 5-phospho-beta-D-ribosylaminium -> Adenosine 5-diphosphate + Orthophosphate + H+, proton + 5-phosphoribosylglycineamide  (chloroplast)
   Genes: LOC125208397 or lcl_NC_062966.1_prot_XP_047963961.1_3188

Genes: LOC125210713, lcl_NC_062967.1_prot_XP_047966246.1_252, lcl_NC_062967.1_prot_XP_047966247.1_253, lcl_NC_062967.1_prot_XP_047966249.1_254, LOC125208971, LOC125208397, lcl_NC_062966.1_prot_XP_047963961.1_3188, LOC125204136, LOC125209207

Subsystem: IMP synthesis